blankName (saracardoso/Metabolic_Models): Transport reactions (part 4 of 21)
Organism: Homo sapiens
4034 reactions and 586 genes.

- arginine [extracellular] + glutamine [cytosol] => arginine [cytosol] + glutamine [extracellular]. MAR05925, encoded by SLC7A9 and SLC7A6 and SLC3A1. PMID 14770309, 14770310. Closed in the default model.
- arginine [cytosol] + histidine [extracellular] => arginine [extracellular] + histidine [cytosol]. MAR05583, encoded by SLC7A6 or SLC7A5. PMID 14770309, 14770310. Closed in the default model.
- arginine [extracellular] + serine [cytosol] => arginine [cytosol] + serine [extracellular]. MAR05926, encoded by SLC7A9 and SLC7A6 and SLC3A1. PMID 14770309, 14770310. Closed in the default model.
- arginine [cytosol] + citrulline [extracellular] => arginine [extracellular] + citrulline [cytosol]. MAR05584, encoded by SLC7A6 or SLC7A5. PMID 14770309, 14770310. Closed in the default model.
- arginine [extracellular] + methionine [cytosol] => arginine [cytosol] + methionine [extracellular]. MAR05927, encoded by SLC7A9 and SLC7A6 and SLC3A1. PMID 14770309, 14770310. Closed in the default model.
- arginine [cytosol] + glycine [extracellular] + Na+ [extracellular] => arginine [extracellular] + glycine [cytosol] + Na+ [cytosol]. MAR05828, encoded by SLC7A6. PMID 14770309, 14770310. Closed in the default model.
- arginine [extracellular] + tryptophan [cytosol] => arginine [cytosol] + tryptophan [extracellular]. MAR05928, encoded by SLC7A9 and SLC7A6 and SLC3A1. PMID 14770309, 14770310. Closed in the default model.
- arginine [cytosol] + glutamine [extracellular] + Na+ [extracellular] => arginine [extracellular] + glutamine [cytosol] + Na+ [cytosol]. MAR05838, encoded by SLC7A6. PMID 14770309, 14770310. Closed in the default model.
- arginine [extracellular] + phenylalanine [cytosol] => arginine [cytosol] + phenylalanine [extracellular]. MAR05929, encoded by SLC7A9 and SLC7A6 and SLC3A1. PMID 14770309, 14770310. Closed in the default model.
- arginine [cytosol] + Na+ [extracellular] + serine [extracellular] => arginine [extracellular] + Na+ [cytosol] + serine [cytosol]. MAR05843, encoded by SLC7A6. PMID 14770309, 14770310. Closed in the default model.
- arginine [extracellular] + tyrosine [cytosol] => arginine [cytosol] + tyrosine [extracellular]. MAR05930, encoded by SLC7A9 and SLC7A6 and SLC3A1. PMID 14770309, 14770310. Closed in the default model.
- arginine [cytosol] + methionine [extracellular] + Na+ [extracellular] => arginine [extracellular] + methionine [cytosol] + Na+ [cytosol]. MAR05848, encoded by SLC7A6. PMID 14770309, 14770310. Closed in the default model.
- arginine [extracellular] + cysteine [cytosol] => arginine [cytosol] + cysteine [extracellular]. MAR05931, encoded by SLC7A9 and SLC7A6 and SLC3A1. PMID 14770309, 14770310. Closed in the default model.
- arginine [cytosol] + Na+ [extracellular] + tryptophan [extracellular] => arginine [extracellular] + Na+ [cytosol] + tryptophan [cytosol]. MAR05853, encoded by SLC7A6. PMID 14770309, 14770310. Closed in the default model.
- arginine [extracellular] + leucine [cytosol] => arginine [cytosol] + leucine [extracellular]. MAR05932, encoded by SLC7A9 and SLC7A6 and SLC3A1. PMID 14770309, 14770310. Closed in the default model.
- arginine [cytosol] + Na+ [extracellular] + phenylalanine [extracellular] => arginine [extracellular] + Na+ [cytosol] + phenylalanine [cytosol]. MAR05858, encoded by SLC7A6. PMID 14770309, 14770310. Closed in the default model.
- arginine [extracellular] + proline [cytosol] => arginine [cytosol] + proline [extracellular]. MAR05933, encoded by SLC7A9 and SLC7A6 and SLC3A1. PMID 14770309, 14770310. Closed in the default model.
- arginine [cytosol] + Na+ [extracellular] + tyrosine [extracellular] => arginine [extracellular] + Na+ [cytosol] + tyrosine [cytosol]. MAR05863, encoded by SLC7A6. PMID 14770309, 14770310. Closed in the default model.
- arginine [extracellular] + asparagine [cytosol] => arginine [cytosol] + asparagine [extracellular]. MAR05934, encoded by SLC7A9 and SLC7A6 and SLC3A1. PMID 14770309, 14770310. Closed in the default model.
- arginine [cytosol] + cysteine [extracellular] + Na+ [extracellular] => arginine [extracellular] + cysteine [cytosol] + Na+ [cytosol]. MAR05868, encoded by SLC7A6. PMID 14770309, 14770310. Closed in the default model.
- arginine [extracellular] + valine [cytosol] => arginine [cytosol] + valine [extracellular]. MAR05935, encoded by SLC7A9 and SLC7A6 and SLC3A1. PMID 14770309, 14770310. Closed in the default model.
- arginine [cytosol] + leucine [extracellular] + Na+ [extracellular] => arginine [extracellular] + leucine [cytosol] + Na+ [cytosol]. MAR05873, encoded by SLC7A6 or SLC7A7 or SLC3A2. PMID 14770309, 14770310. Closed in the default model.
- arginine [extracellular] + threonine [cytosol] => arginine [cytosol] + threonine [extracellular]. MAR05936, encoded by SLC7A9 and SLC7A6 and SLC3A1. PMID 14770309, 14770310. Closed in the default model.
- arginine [cytosol] + Na+ [extracellular] + proline [extracellular] => arginine [extracellular] + Na+ [cytosol] + proline [cytosol]. MAR05878, encoded by SLC7A6. PMID 14770309, 14770310. Closed in the default model.
- arginine [extracellular] + homoserine [cytosol] => arginine [cytosol] + homoserine [extracellular]. MAR05937, encoded by SLC7A9 and SLC7A6 and SLC3A1. PMID 14770309, 14770310. Closed in the default model.
- arginine [cytosol] + asparagine [extracellular] + Na+ [extracellular] => arginine [extracellular] + asparagine [cytosol] + Na+ [cytosol]. MAR05883, encoded by SLC7A6. PMID 14770309, 14770310. Closed in the default model.
- arginine [extracellular] + isoleucine [cytosol] => arginine [cytosol] + isoleucine [extracellular]. MAR05938, encoded by SLC7A9 and SLC7A6 and SLC3A1. PMID 14770309, 14770310. Closed in the default model.
- arginine [cytosol] + Na+ [extracellular] + valine [extracellular] => arginine [extracellular] + Na+ [cytosol] + valine [cytosol]. MAR05888, encoded by SLC7A6. PMID 14770309, 14770310. Closed in the default model.
- arginine [extracellular] + Na+ [extracellular] => arginine [cytosol] + Na+ [cytosol]. MAR08629, encoded by SLC6A14. Closed in the default model.
- arginine [cytosol] + Na+ [extracellular] + threonine [extracellular] => arginine [extracellular] + Na+ [cytosol] + threonine [cytosol]. MAR05893, encoded by SLC7A6. PMID 14770309, 14770310. Closed in the default model.
- arginine [extracellular] + chloride [extracellular] + 2 Na+ [extracellular] => arginine [cytosol] + chloride [cytosol] + 2 Na+ [cytosol]. MAR09592, encoded by SLC6A9 or SLC6A14. Closed in the default model.
- arginine [cytosol] + homoserine [extracellular] + Na+ [extracellular] => arginine [extracellular] + homoserine [cytosol] + Na+ [cytosol]. MAR05898, encoded by SLC7A6. PMID 14770309, 14770310. Closed in the default model.
- arginine [extracellular] + chloride [extracellular] + Na+ [extracellular] => arginine [cytosol] + chloride [cytosol] + Na+ [cytosol]. Arginine Transport by B0At3, encoded by CLTRN and SLC6A18. Closed in the default model.
- arginine [cytosol] + isoleucine [extracellular] + Na+ [extracellular] => arginine [extracellular] + isoleucine [cytosol] + Na+ [cytosol]. MAR05903, encoded by SLC7A6. PMID 14770309, 14770310. Closed in the default model.
- arginine [extracellular] + putrescine [cytosol] => arginine [cytosol] + putrescine [extracellular]. Putrescine Export via Putrescine/Arginine Exchanger (EC 3.6.3.44), encoded by SLC7A7 and SLC3A2.
- arginine [cytosol] + lysine [mitochondria] + H+ [inner mitochondria] => arginine [mitochondria] + H+ [mitochondria] + lysine [cytosol]. MAR06299, encoded by SLC25A2. PMID 14598172. Closed in the default model.
- arginine [mitochondria] + lysine [cytosol] + H+ [inner mitochondria] => arginine [cytosol] + H+ [mitochondria] + lysine [mitochondria]. MAR06300, encoded by SLC25A2. PMID 14598172.
- arginine [cytosol] + ornithine [mitochondria] + H+ [inner mitochondria] => arginine [mitochondria] + H+ [mitochondria] + ornithine [cytosol]. MAR06308, encoded by SLC25A15 or SLC25A2. PMID 14598172. Closed in the default model.
- arginine [mitochondria] + ornithine [cytosol] + H+ [inner mitochondria] => arginine [cytosol] + H+ [mitochondria] + ornithine [mitochondria]. MAR06307, encoded by SLC25A15 or SLC25A2. PMID 14598172. Closed in the default model.
- arginine [cytosol] + histidine [mitochondria] + H+ [inner mitochondria] => arginine [mitochondria] + H+ [mitochondria] + histidine [cytosol]. MAR06310, encoded by SLC25A2. PMID 14598172. Closed in the default model.
- arginine [mitochondria] + H+ [cytosol] + histidine [cytosol] => arginine [cytosol] + H+ [mitochondria] + histidine [mitochondria]. MAR06309, encoded by SLC25A2. PMID 14598172. Closed in the default model.
- arginine [cytosol] + citrulline [mitochondria] + H+ [inner mitochondria] => arginine [mitochondria] + citrulline [cytosol] + H+ [mitochondria]. MAR06312, encoded by SLC25A2. PMID 14598172. Closed in the default model.
- arginine [mitochondria] + citrulline [cytosol] + H+ [cytosol] => arginine [cytosol] + citrulline [mitochondria] + H+ [mitochondria]. MAR06311, encoded by SLC25A2. PMID 14598172. Closed in the default model.
- arginine [cytosol] + H+ [inner mitochondria] => arginine [mitochondria] + H+ [mitochondria]. MAR06323, encoded by SLC25A15 or SLC25A2. PMID 14598172, 18406340. Closed in the default model.
- arginine [mitochondria] + H+ [cytosol] => arginine [cytosol] + H+ [mitochondria]. MAR06324, encoded by SLC25A15 or SLC25A2. PMID 14598172, 8132483. Closed in the default model.
- arginine [cytosol] + H+ [mitochondria] <=> arginine [mitochondria] + H+ [cytosol]. Arginine Mitochondrial Transport via Ornithine Carrier (EC 4.3.2.1), encoded by SLC25A15 or SLC25A2. PMID 14598172.
- arginine [cytosol] + glutamine [extracellular] + H+ [extracellular] => arginine [extracellular] + glutamine [cytosol] + H+ [cytosol]. Transport of Glutamine by Y+Lat1 Or Y+Lat2 with Symporter of H, encoded by (SLC7A6 and SLC3A2) or (SLC7A7 and SLC3A2). PMID 11546643, 18195088.
- arginine [extracellular] + N1-acetylspermidine [cytosol] => arginine [cytosol] + N1-acetylspermidine [extracellular]. Transport by Y+Lat-2 into Extracellular Space, encoded by SLC7A6 and SLC3A2. PMID 18660501.
- arginine [cytosol] + histidine [extracellular] + Na+ [extracellular] => arginine [extracellular] + histidine [cytosol] + Na+ [cytosol]. Transport of L-Histidine by Y+Lat1 Or Y+Lat2 Transporters, encoded by (SLC7A6 and SLC3A2) or (SLC7A7 and SLC3A2). PMID 11546643, 18195088.
- histidine [cytosol] => histidine [extracellular]. MAR05070, encoded by (SLC7A8 and SLC3A2) or SLC7A2 or SLC7A5 or SLC36A1 or SLC7A1 or SLC43A1 or SLC7A7 or SLC7A3 or SLC43A2. PMID 14770310, 11004451, 15465786, 16082501, 17466261, 7718542, 10049700, 10072483, 10391915, 10574970, 11311135, 11389679, 11557028, 11564694, 11742812, 11827462, 12117417, 12824232, 14574404, 7690540, 9751058, 9759917, 12883891, 16288981, 1904693, 4424190, 6432599, 9868191. Closed in the default model.
- histidine [extracellular] + Na+ [extracellular] => histidine [cytosol] + Na+ [cytosol]. MAR05333, encoded by SLC38A2 or SLC38A4 or SLC6A14. PMID 10823827, 12845534. Closed in the default model.
- histidine [cytosol] + lysine [extracellular] => histidine [extracellular] + lysine [cytosol]. MAR05580, encoded by SLC7A6 or SLC7A5. PMID 14770309, 14770310. Closed in the default model.
- H+ [cytosol] + histidine [extracellular] + 2 Na+ [extracellular] => H+ [extracellular] + histidine [cytosol] + 2 Na+ [cytosol]. MAR05335, encoded by SLC38A3. Closed in the default model.
- histidine [cytosol] + ornithine [extracellular] => histidine [extracellular] + ornithine [cytosol]. MAR05585, encoded by SLC7A6 or SLC7A5. PMID 14770309, 14770310. Closed in the default model.
- citrulline [cytosol] + histidine [extracellular] <=> citrulline [extracellular] + histidine [cytosol]. MAR05586, encoded by SLC7A6 or SLC7A5. PMID 14770309, 14770310.
- citrulline [extracellular] + H+ [extracellular] + ornithine [cytosol] => citrulline [cytosol] + H+ [cytosol] + ornithine [extracellular]. MAR04995, no gene assigned. PMID 14770309, 14770310. Closed in the default model.
- citrulline [cytosol] => citrulline [extracellular]. MAR04849, encoded by SLC7A2. PMID 14770310, 11004451, 15465786, 16082501, 17466261, 7718542, 10049700, 10072483, 10391915, 10574970, 11311135, 11389679, 11557028, 11564694, 11742812, 11827462, 12117417, 12824232, 14574404, 7690540, 9751058, 9759917, 12883891, 16288981, 1904693, 4424190, 6432599, 9868191. Closed in the default model.
- citrulline [extracellular] + glycine [cytosol] => citrulline [cytosol] + glycine [extracellular]. MAR05971, encoded by SLC7A9 and SLC7A6 and SLC3A1. PMID 14770309, 14770310. Closed in the default model.
- citrulline [cytosol] + lysine [extracellular] => citrulline [extracellular] + lysine [cytosol]. MAR05581, encoded by SLC7A6 or SLC7A5. PMID 14770309, 14770310. Closed in the default model.
- citrulline [extracellular] + glutamine [cytosol] => citrulline [cytosol] + glutamine [extracellular]. MAR05973, encoded by SLC7A9 and SLC7A6 and SLC3A1. PMID 14770309, 14770310. Closed in the default model.
- citrulline [cytosol] + glycine [extracellular] + Na+ [extracellular] => citrulline [extracellular] + glycine [cytosol] + Na+ [cytosol]. MAR05831, encoded by SLC7A6. PMID 14770309, 14770310. Closed in the default model.
- citrulline [extracellular] + serine [cytosol] => citrulline [cytosol] + serine [extracellular]. MAR05974, encoded by SLC7A9 and SLC7A6 and SLC3A1. PMID 14770309, 14770310. Closed in the default model.
- citrulline [cytosol] + glutamine [extracellular] + Na+ [extracellular] => citrulline [extracellular] + glutamine [cytosol] + Na+ [cytosol]. MAR05841, encoded by SLC7A6. PMID 14770309, 14770310. Closed in the default model.
- citrulline [extracellular] + methionine [cytosol] => citrulline [cytosol] + methionine [extracellular]. MAR05975, encoded by SLC7A9 and SLC7A6 and SLC3A1. PMID 14770309, 14770310. Closed in the default model.
- citrulline [cytosol] + Na+ [extracellular] + serine [extracellular] => citrulline [extracellular] + Na+ [cytosol] + serine [cytosol]. MAR05846, encoded by SLC7A6. PMID 14770309, 14770310. Closed in the default model.
- citrulline [extracellular] + tryptophan [cytosol] => citrulline [cytosol] + tryptophan [extracellular]. MAR05976, encoded by SLC7A9 and SLC7A6 and SLC3A1. PMID 14770309, 14770310. Closed in the default model.
- citrulline [cytosol] + methionine [extracellular] + Na+ [extracellular] => citrulline [extracellular] + methionine [cytosol] + Na+ [cytosol]. MAR05851, encoded by SLC7A6. PMID 14770309, 14770310. Closed in the default model.
- citrulline [extracellular] + phenylalanine [cytosol] => citrulline [cytosol] + phenylalanine [extracellular]. MAR05977, encoded by SLC7A9 and SLC7A6 and SLC3A1. PMID 14770309, 14770310. Closed in the default model.
- citrulline [cytosol] + Na+ [extracellular] + tryptophan [extracellular] => citrulline [extracellular] + Na+ [cytosol] + tryptophan [cytosol]. MAR05856, encoded by SLC7A6. PMID 14770309, 14770310. Closed in the default model.
- citrulline [extracellular] + tyrosine [cytosol] => citrulline [cytosol] + tyrosine [extracellular]. MAR05978, encoded by SLC7A9 and SLC7A6 and SLC3A1. PMID 14770309, 14770310. Closed in the default model.
- citrulline [cytosol] + Na+ [extracellular] + phenylalanine [extracellular] => citrulline [extracellular] + Na+ [cytosol] + phenylalanine [cytosol]. MAR05861, encoded by SLC7A6. PMID 14770309, 14770310. Closed in the default model.
- citrulline [extracellular] + cysteine [cytosol] => citrulline [cytosol] + cysteine [extracellular]. MAR05979, encoded by SLC7A9 and SLC7A6 and SLC3A1. PMID 14770309, 14770310. Closed in the default model.
- citrulline [cytosol] + Na+ [extracellular] + tyrosine [extracellular] => citrulline [extracellular] + Na+ [cytosol] + tyrosine [cytosol]. MAR05866, encoded by SLC7A6. PMID 14770309, 14770310. Closed in the default model.
- citrulline [extracellular] + leucine [cytosol] => citrulline [cytosol] + leucine [extracellular]. MAR05980, encoded by SLC7A9 and SLC7A6 and SLC3A1. PMID 14770309, 14770310. Closed in the default model.
- citrulline [cytosol] + cysteine [extracellular] + Na+ [extracellular] => citrulline [extracellular] + cysteine [cytosol] + Na+ [cytosol]. MAR05871, encoded by SLC7A6. PMID 14770309, 14770310. Closed in the default model.
- citrulline [extracellular] + proline [cytosol] => citrulline [cytosol] + proline [extracellular]. MAR05981, encoded by SLC7A9 and SLC7A6 and SLC3A1. PMID 14770309, 14770310. Closed in the default model.
- citrulline [cytosol] + leucine [extracellular] + Na+ [extracellular] => citrulline [extracellular] + leucine [cytosol] + Na+ [cytosol]. MAR05876, encoded by SLC7A6. PMID 14770309, 14770310. Closed in the default model.
- asparagine [cytosol] + citrulline [extracellular] => asparagine [extracellular] + citrulline [cytosol]. MAR05982, encoded by SLC7A9 and SLC7A6 and SLC3A1. PMID 14770309, 14770310. Closed in the default model.
- asparagine [extracellular] => asparagine [cytosol]. MAR05088, encoded by (SLC7A8 and SLC3A2) or SLC7A2 or SLC7A5 or SLC36A1 or SLC7A1 or SLC43A1 or SLC7A7 or SLC7A3 or SLC43A2. PMID 12930836, 16288981, 911815, 10049700, 10574970, 11389679, 11557028, 11564694, 12824232, 14574404. Closed in the default model.
- asparagine [cytosol] + glycine [extracellular] <=> asparagine [extracellular] + glycine [cytosol]. MAR05468, encoded by SLC7A5. PMID 14770309, 14770310.
- asparagine [extracellular] + Na+ [extracellular] => asparagine [cytosol] + Na+ [cytosol]. MAR05311, encoded by SLC6A15 or SLC38A1 or SLC38A2 or SLC38A4 or SLC6A14. PMID 12845534, 10823827, 11452978, 15632147. Closed in the default model.
- asparagine [cytosol] + glutamine [extracellular] <=> asparagine [extracellular] + glutamine [cytosol]. MAR05495, encoded by SLC7A5. PMID 14770309, 14770310.
- asparagine [extracellular] + H+ [cytosol] + 2 Na+ [extracellular] => asparagine [cytosol] + H+ [extracellular] + 2 Na+ [cytosol]. MAR05313, encoded by SLC38A5 or SLC38A3. Closed in the default model.
- asparagine [cytosol] + serine [extracellular] <=> asparagine [extracellular] + serine [cytosol]. MAR05507, encoded by SLC7A5. PMID 14770309, 14770310.
- asparagine [cytosol] + methionine [extracellular] <=> asparagine [extracellular] + methionine [cytosol]. MAR05518, encoded by SLC7A5. PMID 14770309, 14770310.
- asparagine [cytosol] + tyrosine [extracellular] <=> asparagine [extracellular] + tyrosine [cytosol]. MAR05545, encoded by SLC7A5. PMID 14770309, 14770310.
- asparagine [cytosol] + cysteine [extracellular] <=> asparagine [extracellular] + cysteine [cytosol]. MAR05552, encoded by SLC7A5. PMID 14770309, 14770310.
- asparagine [cytosol] + leucine [extracellular] <=> asparagine [extracellular] + leucine [cytosol]. MAR05558, encoded by SLC7A5. PMID 14770309, 14770310.
- asparagine [cytosol] + proline [extracellular] <=> asparagine [extracellular] + proline [cytosol]. MAR05563, encoded by SLC7A5. PMID 14770309, 14770310.
- asparagine [cytosol] + valine [extracellular] <=> asparagine [extracellular] + valine [cytosol]. MAR05568, encoded by SLC7A5. PMID 14770309, 14770310.
- asparagine [cytosol] + threonine [extracellular] <=> asparagine [extracellular] + threonine [cytosol]. MAR05569, encoded by SLC7A5. PMID 14770309, 14770310.
- asparagine [cytosol] + homoserine [extracellular] <=> asparagine [extracellular] + homoserine [cytosol]. MAR05570, encoded by SLC7A5. PMID 14770309, 14770310.
- asparagine [cytosol] + isoleucine [extracellular] <=> asparagine [extracellular] + isoleucine [cytosol]. MAR05571, encoded by SLC7A5. PMID 14770309, 14770310.
- asparagine [extracellular] + glycine [cytosol] + Na+ [extracellular] => asparagine [cytosol] + glycine [extracellular] + Na+ [cytosol]. MAR05752, encoded by SLC7A6. PMID 14770309, 14770310. Closed in the default model.
- asparagine [cytosol] + tryptophan [extracellular] => asparagine [extracellular] + tryptophan [cytosol]. MAR05528, encoded by SLC7A5 or ABCA1. PMID 14770309, 14770310. Closed in the default model.
- asparagine [extracellular] + glutamine [cytosol] + Na+ [extracellular] => asparagine [cytosol] + glutamine [extracellular] + Na+ [cytosol]. MAR05754, encoded by SLC7A6 or SLC1A5. PMID 14770309, 14770310. Closed in the default model.
- asparagine [cytosol] + phenylalanine [extracellular] => asparagine [extracellular] + phenylalanine [cytosol]. MAR05537, encoded by SLC7A5 or ABCA1. PMID 14770309, 14770310. Closed in the default model.
- asparagine [extracellular] + Na+ [extracellular] + serine [cytosol] => asparagine [cytosol] + Na+ [cytosol] + serine [extracellular]. MAR05755, encoded by SLC7A6 or SLC1A5. PMID 14770309, 14770310. Closed in the default model.
- asparagine [cytosol] + glycine [extracellular] + Na+ [extracellular] => asparagine [extracellular] + glycine [cytosol] + Na+ [cytosol]. MAR05597, encoded by SLC7A6 or SLC7A5. PMID 14770309, 14770310. Closed in the default model.
- asparagine [extracellular] + methionine [cytosol] + Na+ [extracellular] => asparagine [cytosol] + methionine [extracellular] + Na+ [cytosol]. MAR05756, encoded by SLC7A6. PMID 14770309, 14770310. Closed in the default model.
- asparagine [cytosol] + glutamine [extracellular] + Na+ [extracellular] => asparagine [extracellular] + glutamine [cytosol] + Na+ [cytosol]. MAR05627, encoded by SLC7A6 or SLC1A5. PMID 14770309, 14770310. Closed in the default model.
- asparagine [extracellular] + Na+ [extracellular] + tryptophan [cytosol] => asparagine [cytosol] + Na+ [cytosol] + tryptophan [extracellular]. MAR05757, encoded by SLC7A6. PMID 14770309, 14770310. Closed in the default model.
- asparagine [cytosol] + Na+ [extracellular] + serine [extracellular] => asparagine [extracellular] + Na+ [cytosol] + serine [cytosol]. MAR05642, encoded by SLC7A6 or SLC1A5. PMID 14770309, 14770310. Closed in the default model.
- asparagine [extracellular] + Na+ [extracellular] + phenylalanine [cytosol] => asparagine [cytosol] + Na+ [cytosol] + phenylalanine [extracellular]. MAR05758, encoded by SLC7A6. PMID 14770309, 14770310. Closed in the default model.
- asparagine [cytosol] + methionine [extracellular] + Na+ [extracellular] => asparagine [extracellular] + methionine [cytosol] + Na+ [cytosol]. MAR05657, encoded by SLC7A6 or SLC7A5. PMID 14770309, 14770310. Closed in the default model.
- asparagine [extracellular] + Na+ [extracellular] + tyrosine [cytosol] => asparagine [cytosol] + Na+ [cytosol] + tyrosine [extracellular]. MAR05759, encoded by SLC7A6. PMID 14770309, 14770310. Closed in the default model.
- asparagine [cytosol] + Na+ [extracellular] + tryptophan [extracellular] => asparagine [extracellular] + Na+ [cytosol] + tryptophan [cytosol]. MAR05672, encoded by SLC7A6 or SLC7A5. PMID 14770309, 14770310. Closed in the default model.
- asparagine [extracellular] + cysteine [cytosol] + Na+ [extracellular] => asparagine [cytosol] + cysteine [extracellular] + Na+ [cytosol]. MAR05760, encoded by SLC7A6 or SLC1A5. PMID 14770309, 14770310. Closed in the default model.
- asparagine [cytosol] + Na+ [extracellular] + phenylalanine [extracellular] => asparagine [extracellular] + Na+ [cytosol] + phenylalanine [cytosol]. MAR05687, encoded by SLC7A6. PMID 14770309, 14770310. Closed in the default model.
- asparagine [extracellular] + leucine [cytosol] + Na+ [extracellular] => asparagine [cytosol] + leucine [extracellular] + Na+ [cytosol]. MAR05761, encoded by SLC7A6. PMID 14770309, 14770310. Closed in the default model.
- asparagine [cytosol] + Na+ [extracellular] + tyrosine [extracellular] => asparagine [extracellular] + Na+ [cytosol] + tyrosine [cytosol]. MAR05702, encoded by SLC7A6. PMID 14770309, 14770310. Closed in the default model.
- asparagine [extracellular] + Na+ [extracellular] + proline [cytosol] => asparagine [cytosol] + Na+ [cytosol] + proline [extracellular]. MAR05762, encoded by SLC7A6. PMID 14770309, 14770310. Closed in the default model.
- asparagine [cytosol] + cysteine [extracellular] + Na+ [extracellular] => asparagine [extracellular] + cysteine [cytosol] + Na+ [cytosol]. MAR05717, encoded by SLC7A6 or SLC1A5 or SLC1A4. PMID 14770309, 14770310. Closed in the default model.
- asparagine [extracellular] + Na+ [extracellular] + valine [cytosol] => asparagine [cytosol] + Na+ [cytosol] + valine [extracellular]. MAR05763, encoded by SLC7A6. PMID 14770309, 14770310. Closed in the default model.
- asparagine [cytosol] + leucine [extracellular] + Na+ [extracellular] => asparagine [extracellular] + leucine [cytosol] + Na+ [cytosol]. MAR05732, encoded by SLC7A6. PMID 14770309, 14770310. Closed in the default model.
- asparagine [extracellular] + Na+ [extracellular] + threonine [cytosol] => asparagine [cytosol] + Na+ [cytosol] + threonine [extracellular]. MAR05764, encoded by SLC7A6 or SLC1A5. PMID 14770309, 14770310. Closed in the default model.
- asparagine [cytosol] + Na+ [extracellular] + proline [extracellular] => asparagine [extracellular] + Na+ [cytosol] + proline [cytosol]. MAR05747, encoded by SLC7A6. PMID 14770309, 14770310. Closed in the default model.
- asparagine [extracellular] + homoserine [cytosol] + Na+ [extracellular] => asparagine [cytosol] + homoserine [extracellular] + Na+ [cytosol]. MAR05765, encoded by SLC7A6. PMID 14770309, 14770310. Closed in the default model.
- asparagine [cytosol] + Na+ [extracellular] + valine [extracellular] => asparagine [extracellular] + Na+ [cytosol] + valine [cytosol]. MAR05778, encoded by SLC7A6. PMID 14770309, 14770310. Closed in the default model.
- asparagine [extracellular] + isoleucine [cytosol] + Na+ [extracellular] => asparagine [cytosol] + isoleucine [extracellular] + Na+ [cytosol]. MAR05766, encoded by SLC7A6. PMID 14770309, 14770310. Closed in the default model.
- asparagine [cytosol] + Na+ [extracellular] + threonine [extracellular] => asparagine [extracellular] + Na+ [cytosol] + threonine [cytosol]. MAR05793, encoded by SLC7A6 or SLC1A5. PMID 14770309, 14770310. Closed in the default model.
- asparagine [extracellular] + lysine [cytosol] + Na+ [extracellular] => asparagine [cytosol] + lysine [extracellular] + Na+ [cytosol]. MAR05882, encoded by SLC7A6. PMID 14770309, 14770310. Closed in the default model.
- asparagine [cytosol] + homoserine [extracellular] + Na+ [extracellular] => asparagine [extracellular] + homoserine [cytosol] + Na+ [cytosol]. MAR05808, encoded by SLC7A6. PMID 14770309, 14770310. Closed in the default model.
- asparagine [extracellular] + Na+ [extracellular] + ornithine [cytosol] => asparagine [cytosol] + Na+ [cytosol] + ornithine [extracellular]. MAR05884, encoded by SLC7A6. PMID 14770309, 14770310. Closed in the default model.
- asparagine [cytosol] + isoleucine [extracellular] + Na+ [extracellular] => asparagine [extracellular] + isoleucine [cytosol] + Na+ [cytosol]. MAR05823, encoded by SLC7A6. PMID 14770309, 14770310. Closed in the default model.
- asparagine [extracellular] + histidine [cytosol] + Na+ [extracellular] => asparagine [cytosol] + histidine [extracellular] + Na+ [cytosol]. MAR05885, encoded by SLC7A6. PMID 14770309, 14770310. Closed in the default model.
- asparagine [cytosol] + lysine [extracellular] => asparagine [extracellular] + lysine [cytosol]. MAR05918, encoded by SLC7A9 and SLC7A6 and SLC3A1. PMID 14770309, 14770310. Closed in the default model.
- asparagine [extracellular] + citrulline [cytosol] + Na+ [extracellular] => asparagine [cytosol] + citrulline [extracellular] + Na+ [cytosol]. MAR05886, encoded by SLC7A6. PMID 14770309, 14770310. Closed in the default model.
- asparagine [cytosol] + ornithine [extracellular] => asparagine [extracellular] + ornithine [cytosol]. MAR05950, encoded by SLC7A9 and SLC7A6 and SLC3A1. PMID 14770309, 14770310. Closed in the default model.
- asparagine [extracellular] + H+ [cytosol] + Na+ [extracellular] => asparagine [cytosol] + H+ [extracellular] + Na+ [cytosol]. MAR06382, encoded by SLC38A5 or SLC38A1 or SLC38A2 or SLC38A4 or SLC6A14. PMID 12845534. Closed in the default model.
- asparagine [cytosol] + histidine [extracellular] => asparagine [extracellular] + histidine [cytosol]. MAR05966, encoded by SLC7A9 and SLC7A6 and SLC3A1. PMID 14770309, 14770310. Closed in the default model.
- asparagine [extracellular] + chloride [extracellular] + 2 Na+ [extracellular] => asparagine [cytosol] + chloride [cytosol] + 2 Na+ [cytosol]. Transport of L-Asparagine by Atb0 Transporter, encoded by SLC6A14. PMID 18195088. Closed in the default model.
- asparagine [cytosol] => asparagine [mitochondria]. MAR05096, no gene assigned. PMID 11452978. Closed in the default model.
- asparagine [extracellular] + chloride [extracellular] + Na+ [extracellular] => asparagine [cytosol] + chloride [cytosol] + Na+ [cytosol]. Asparagine Transport by B0At3, encoded by CLTRN and SLC6A18. Closed in the default model.
- glycine [extracellular] + histidine [cytosol] + Na+ [extracellular] => glycine [cytosol] + histidine [extracellular] + Na+ [cytosol]. MAR05830, encoded by SLC7A6. PMID 14770309, 14770310. Closed in the default model.
- glutamine [cytosol] + glycine [extracellular] <=> glutamine [extracellular] + glycine [cytosol]. MAR05459, encoded by SLC7A5. PMID 14770309, 14770310.
- glutamine [extracellular] + Na+ [extracellular] => glutamine [cytosol] + Na+ [cytosol]. MAR05308, encoded by SLC6A15 or SLC1A5 or SLC38A1 or SLC38A2 or SLC38A4 or SLC6A19 or SLC6A14. PMID 12845534, 10823827, 11452978, 15632147. Closed in the default model.
- glutamine [cytosol] => glutamine [extracellular]. MAR05078, encoded by (SLC7A8 and SLC3A2) or SLC7A2 or SLC7A5 or SLC36A1 or SLC7A1 or SLC43A1 or SLC7A7 or SLC7A3 or SLC43A2. PMID 12930836, 16288981, 911815, 10049700, 10574970, 11389679, 11557028, 11564694, 12824232, 14574404. Closed in the default model.
- glutamine [extracellular] + H+ [cytosol] + 2 Na+ [extracellular] => glutamine [cytosol] + H+ [extracellular] + 2 Na+ [cytosol]. MAR05310, encoded by SLC38A5 or SLC38A3. Closed in the default model.
- glutamine [cytosol] + serine [extracellular] => glutamine [extracellular] + serine [cytosol]. MAR05487, encoded by SLC7A5 or SLC7A10 or SLC3A2. PMID 14770309, 14770310. Closed in the default model.
- glutamine [cytosol] + methionine [extracellular] <=> glutamine [extracellular] + methionine [cytosol]. MAR05488, encoded by SLC7A5. PMID 14770309, 14770310.
- glutamine [cytosol] + tryptophan [extracellular] <=> glutamine [extracellular] + tryptophan [cytosol]. MAR05489, encoded by SLC7A5. PMID 14770309, 14770310.
- glutamine [cytosol] + phenylalanine [extracellular] <=> glutamine [extracellular] + phenylalanine [cytosol]. MAR05490, encoded by SLC7A5. PMID 14770309, 14770310.
- glutamine [cytosol] + tyrosine [extracellular] <=> glutamine [extracellular] + tyrosine [cytosol]. MAR05491, encoded by SLC7A5. PMID 14770309, 14770310.
- cysteine [cytosol] + glutamine [extracellular] <=> cysteine [extracellular] + glutamine [cytosol]. MAR05492, encoded by (SLC7A10 and SLC3A2) or (SLC7A5 and SLC3A2). PMID 14770309, 14770310.
- cysteine [extracellular] => cysteine [cytosol]. MAR05084, encoded by (SLC7A8 and SLC3A2) or SLC7A2 or SLC7A5 or SLC36A1 or SLC7A10 or SLC7A1 or SLC43A1 or SLC7A7 or SLC7A3 or SLC43A2. PMID 12930836, 16288981, 911815, 10049700, 10574970, 11389679, 11557028, 11564694, 12824232, 14574404. Closed in the default model.
- cysteine [cytosol] + glycine [extracellular] <=> cysteine [extracellular] + glycine [cytosol]. MAR05465, encoded by (SLC7A8 and SLC3A2) or SLC7A5. PMID 14770309, 14770310.
- cysteine [cytosol] + serine [extracellular] <=> cysteine [extracellular] + serine [cytosol]. MAR05504, encoded by SLC7A5. PMID 14770309, 14770310.
- cysteine [cytosol] + methionine [extracellular] <=> cysteine [extracellular] + methionine [cytosol]. MAR05515, encoded by SLC7A5. PMID 14770309, 14770310.
- cysteine [cytosol] + tryptophan [extracellular] <=> cysteine [extracellular] + tryptophan [cytosol]. MAR05525, encoded by SLC7A5. PMID 14770309, 14770310.
- cysteine [cytosol] + tyrosine [extracellular] <=> cysteine [extracellular] + tyrosine [cytosol]. MAR05542, encoded by SLC7A5. PMID 14770309, 14770310.
- cysteine [extracellular] + leucine [cytosol] => cysteine [cytosol] + leucine [extracellular]. MAR05550, encoded by SLC7A9 and SLC3A1. PMID 14770309, 14770310. Closed in the default model.
- cysteine [cytosol] + phenylalanine [extracellular] => cysteine [extracellular] + phenylalanine [cytosol]. MAR05534, encoded by SLC7A5 or ABCA1. PMID 14770309, 14770310. Closed in the default model.
- cysteine [cytosol] + proline [extracellular] <=> cysteine [extracellular] + proline [cytosol]. MAR05551, encoded by SLC7A5. PMID 14770309, 14770310.
- cysteine [cytosol] + valine [extracellular] <=> cysteine [extracellular] + valine [cytosol]. MAR05553, encoded by SLC7A5. PMID 14770309, 14770310.
- cysteine [cytosol] + threonine [extracellular] <=> cysteine [extracellular] + threonine [cytosol]. MAR05554, encoded by SLC7A5. PMID 14770309, 14770310.
- cysteine [cytosol] + homoserine [extracellular] <=> cysteine [extracellular] + homoserine [cytosol]. MAR05555, encoded by SLC7A5. PMID 14770309, 14770310.
- cysteine [cytosol] + isoleucine [extracellular] <=> cysteine [extracellular] + isoleucine [cytosol]. MAR05556, encoded by SLC7A5. PMID 14770309, 14770310.
- cysteine [extracellular] + glycine [cytosol] + Na+ [extracellular] => cysteine [cytosol] + glycine [extracellular] + Na+ [cytosol]. MAR05707, encoded by SLC7A6. PMID 14770309, 14770310. Closed in the default model.
- cysteine [cytosol] + glycine [extracellular] + Na+ [extracellular] => cysteine [extracellular] + glycine [cytosol] + Na+ [cytosol]. MAR05594, encoded by SLC7A6 or SLC7A5. PMID 14770309, 14770310. Closed in the default model.
- cysteine [extracellular] + glutamine [cytosol] + Na+ [extracellular] => cysteine [cytosol] + glutamine [extracellular] + Na+ [cytosol]. MAR05709, encoded by SLC7A6 or SLC1A5 or SLC1A4. PMID 14770309, 14770310. Closed in the default model.
- cysteine [cytosol] + glutamine [extracellular] + Na+ [extracellular] => cysteine [extracellular] + glutamine [cytosol] + Na+ [cytosol]. MAR05624, encoded by SLC7A6 or SLC1A5. PMID 14770309, 14770310. Closed in the default model.
- cysteine [extracellular] + Na+ [extracellular] + serine [cytosol] => cysteine [cytosol] + Na+ [cytosol] + serine [extracellular]. MAR05710, encoded by SLC7A6 or SLC1A5 or SLC1A4. PMID 14770309, 14770310. Closed in the default model.
- cysteine [cytosol] + Na+ [extracellular] + serine [extracellular] => cysteine [extracellular] + Na+ [cytosol] + serine [cytosol]. MAR05639, encoded by SLC7A6 or SLC1A5 or SLC1A4. PMID 14770309, 14770310. Closed in the default model.
- cysteine [extracellular] + methionine [cytosol] + Na+ [extracellular] => cysteine [cytosol] + methionine [extracellular] + Na+ [cytosol]. MAR05711, encoded by SLC7A6. PMID 14770309, 14770310. Closed in the default model.
- cysteine [cytosol] + methionine [extracellular] + Na+ [extracellular] => cysteine [extracellular] + methionine [cytosol] + Na+ [cytosol]. MAR05654, encoded by SLC7A6 or SLC7A5. PMID 14770309, 14770310. Closed in the default model.
- cysteine [extracellular] + Na+ [extracellular] + tryptophan [cytosol] => cysteine [cytosol] + Na+ [cytosol] + tryptophan [extracellular]. MAR05712, encoded by SLC7A6. PMID 14770309, 14770310. Closed in the default model.
- cysteine [cytosol] + Na+ [extracellular] + tryptophan [extracellular] => cysteine [extracellular] + Na+ [cytosol] + tryptophan [cytosol]. MAR05669, encoded by SLC7A6 or SLC7A5. PMID 14770309, 14770310. Closed in the default model.
- cysteine [extracellular] + Na+ [extracellular] + phenylalanine [cytosol] => cysteine [cytosol] + Na+ [cytosol] + phenylalanine [extracellular]. MAR05713, encoded by SLC7A6. PMID 14770309, 14770310. Closed in the default model.
- cysteine [cytosol] + Na+ [extracellular] + phenylalanine [extracellular] => cysteine [extracellular] + Na+ [cytosol] + phenylalanine [cytosol]. MAR05684, encoded by SLC7A6. PMID 14770309, 14770310. Closed in the default model.
- cysteine [extracellular] + Na+ [extracellular] + tyrosine [cytosol] => cysteine [cytosol] + Na+ [cytosol] + tyrosine [extracellular]. MAR05714, encoded by SLC7A6. PMID 14770309, 14770310. Closed in the default model.
- cysteine [cytosol] + Na+ [extracellular] + tyrosine [extracellular] => cysteine [extracellular] + Na+ [cytosol] + tyrosine [cytosol]. MAR05699, encoded by SLC7A6. PMID 14770309, 14770310. Closed in the default model.
- cysteine [extracellular] + leucine [cytosol] + Na+ [extracellular] => cysteine [cytosol] + leucine [extracellular] + Na+ [cytosol]. MAR05715, encoded by SLC7A6. PMID 14770309, 14770310. Closed in the default model.
- cysteine [cytosol] + leucine [extracellular] + Na+ [extracellular] => cysteine [extracellular] + leucine [cytosol] + Na+ [cytosol]. MAR05730, encoded by SLC7A6. PMID 14770309, 14770310. Closed in the default model.
- cysteine [extracellular] + Na+ [extracellular] + proline [cytosol] => cysteine [cytosol] + Na+ [cytosol] + proline [extracellular]. MAR05716, encoded by SLC7A6. PMID 14770309, 14770310. Closed in the default model.